One subsystem of E_coli_KTE31_388739.3_gf_NN (MGXlab/DNNGIOR), a genome-scale metabolic model of an organism or community that the file does not name: 5 reactions.
The model file names no subsystems; reactions are grouped by the subsystem or pathway that their identifiers have in BiGG, VMH, KEGG or MetaCyc, so a group may be only a fragment of its pathway.

1. D-Mannose 6-phosphate 1,6-phosphomutase, EC 5.4.2.8
   D-mannose-6-phosphate <-> D-Mannose1-phosphate  (cytosol)

2. GTP:alpha-D-mannose-1-phosphate guanylyltransferase, EC 2.7.7.13
   D-Mannose1-phosphate + GTP -> PPi + GDP-mannose  (cytosol)

3. GDPmannose 4,6-hydro-lyase, EC 4.2.1.47
   GDP-mannose -> GDP-4-dehydro-D-rhamnose + H2O  (cytosol)

4. GDP-D-mannose:NAD+ 6-oxidoreductase, EC 1.1.1.132
   H2O + 2 NAD + GDP-mannose <-> GDP-D-mannuronate + 2 NADH + 3 H+  (cytosol)

5. GDP:D-mannose-1-phosphate guanylyltransferase, EC 2.7.7.22
   GDP + D-Mannose1-phosphate -> Phosphate + GDP-mannose  (cytosol)

Subsystem: Fructose and mannose metabolism